A KEGG organism pathway
Organism: Marinobacter sp. MMG032 (Prokaryotes > Bacteria > other Gammaproteobacteria > Marinobacter)
Derived from the reference map by orthology, which does not show that the pathway is active here.
Only part of this genome's gene assignments is listed here.

Reaction sequence 1 (genes listed for only part of it)
Step 1: Pyruvate => (S)-2-Acetolactate. (S)-2-Acetolactate + CO2 <=> 2 Pyruvate (R00226, EC 2.2.1.6). Catalysed by acetolactate synthase I/III small subunit: ilvN (ABNF92_06635).
Step 2: (S)-2-Acetolactate <=> 3-Hydroxy-3-methyl-2-oxobutanoic acid (R05071, EC 1.1.1.86). Catalysed by ketol-acid reductoisomerase: ilvC (ABNF92_06630).
Step 3: 3-Hydroxy-3-methyl-2-oxobutanoic acid <=> (R)-2,3-Dihydroxy-3-methylbutanoate. (R)-2,3-Dihydroxy-3-methylbutanoate + NADP+ <=> 3-Hydroxy-3-methyl-2-oxobutanoic acid + NADPH + H+ (R04440, EC 1.1.1.86). Catalysed by ketol-acid reductoisomerase: ilvC.
Alternative to steps 2-3: (S)-2-Acetolactate => (R)-2,3-Dihydroxy-3-methylbutanoate. (R)-2,3-Dihydroxy-3-methylbutanoate + NADP+ <=> (S)-2-Acetolactate + NADPH + H+ (R04439, EC 1.1.1.86). Catalysed by ketol-acid reductoisomerase: ilvC.
Step 4: (R)-2,3-Dihydroxy-3-methylbutanoate => 3-Methyl-2-oxobutanoic acid. (R)-2,3-Dihydroxy-3-methylbutanoate <=> 3-Methyl-2-oxobutanoic acid + H2O (R04441, EC 4.2.1.9). Catalysed by dihydroxy-acid dehydratase: ilvD (ABNF92_06310), ilvD (ABNF92_12305).
Step 5: 3-Methyl-2-oxobutanoic acid => L-Valine. Reaction R01214.
Step 6: New starting compound: 2-Oxobutanoate => (S)-2-Aceto-2-hydroxybutanoate. Pyruvate + 2-Oxobutanoate <=> (S)-2-Aceto-2-hydroxybutanoate + CO2 (R08648, EC 2.2.1.6). Catalysed by acetolactate synthase I/III small subunit: ilvN.
Step 7: (S)-2-Aceto-2-hydroxybutanoate <=> (R)-3-Hydroxy-3-methyl-2-oxopentanoate (R05069, EC 1.1.1.86). Catalysed by ketol-acid reductoisomerase: ilvC.
Step 8: (R)-3-Hydroxy-3-methyl-2-oxopentanoate <=> (R)-2,3-Dihydroxy-3-methylpentanoate. (R)-2,3-Dihydroxy-3-methylpentanoate + NADP+ <=> (R)-3-Hydroxy-3-methyl-2-oxopentanoate + NADPH + H+ (R05068, EC 1.1.1.86). Catalysed by ketol-acid reductoisomerase: ilvC.
Step 9: (R)-2,3-Dihydroxy-3-methylpentanoate => (S)-3-Methyl-2-oxopentanoic acid. (R)-2,3-Dihydroxy-3-methylpentanoate <=> (S)-3-Methyl-2-oxopentanoic acid + H2O (R05070, EC 4.2.1.9). Catalysed by dihydroxy-acid dehydratase: ilvD.
Step 10: (S)-3-Methyl-2-oxopentanoic acid => L-Isoleucine. Reaction R02199.

Reaction sequence 2 (genes listed for only part of it)
Step 1: 3-Methyl-2-oxobutanoic acid + Acetyl-CoA => alpha-Isopropylmalate. Reaction R01213.
Step 2: alpha-Isopropylmalate <=> (2R,3S)-3-Isopropylmalate. alpha-Isopropylmalate <=> 2-Isopropylmaleate + H2O (R03968, EC 4.2.1.33). Catalysed by 3-isopropylmalate/(R)-2-methylmalate dehydratase large subunit: leuC (ABNF92_00345); 3-isopropylmalate/(R)-2-methylmalate dehydratase small subunit: leuD (ABNF92_00350). Then: (2R,3S)-3-Isopropylmalate <=> 2-Isopropylmaleate + H2O (R04001, EC 4.2.1.33). Catalysed by 3-isopropylmalate/(R)-2-methylmalate dehydratase large subunit: leuC; 3-isopropylmalate/(R)-2-methylmalate dehydratase small subunit: leuD.
Step 3: (2R,3S)-3-Isopropylmalate => 4-Methyl-2-oxopentanoate. (2R,3S)-3-Isopropylmalate + NAD+ <=> (2S)-2-Isopropyl-3-oxosuccinate + NADH + H+ (R04426, EC 1.1.1.85). Catalysed by 3-isopropylmalate dehydrogenase: leuB (ABNF92_00355). Then: 4-Methyl-2-oxopentanoate + CO2 <=> (2S)-2-Isopropyl-3-oxosuccinate (R01652). Non-enzymatic.

Reaction sequence 3 (genes listed for only part of it)
Step 1: Pyruvate => (R)-2-Methylmalate. Reaction R07399.
Step 2: (R)-2-Methylmalate => 2-Methylmaleate. (R)-2-Methylmalate <=> 2-Methylmaleate + H2O (R03896, EC 4.2.1.35). Catalysed by 3-isopropylmalate/(R)-2-methylmalate dehydratase large subunit: leuC; 3-isopropylmalate/(R)-2-methylmalate dehydratase small subunit: leuD.
Step 3: 2-Methylmaleate => D-erythro-3-Methylmalate. 2-Methylmaleate + H2O <=> D-erythro-3-Methylmalate (R03898, EC 4.2.1.35). Catalysed by 3-isopropylmalate/(R)-2-methylmalate dehydratase large subunit: leuC; 3-isopropylmalate/(R)-2-methylmalate dehydratase small subunit: leuD.
Step 4: D-erythro-3-Methylmalate => 2-Oxobutanoate. 2-Oxobutanoate + CO2 + NADH + H+ <=> D-erythro-3-Methylmalate + NAD+ (R00994, EC 1.1.1.85). Catalysed by 3-isopropylmalate dehydrogenase: leuB.

Further reactions
L-Threonine => 2-Oxobutanoate. L-Threonine <=> 2-Oxobutanoate + Ammonia (R00996, EC 4.3.1.19). Catalysed by threonine dehydratase: ilvA (ABNF92_13095).

This pathway is Valine, leucine and isoleucine biosynthesis - Marinobacter sp. MMG032.
KEGG pathway mamm00290
Class: Metabolism > Amino acid metabolism

Modules complete in this genome
Valine/isoleucine biosynthesis, pyruvate => valine / 2-oxobutanoate => isoleucine (M00019)
Isoleucine biosynthesis, threonine => 2-oxobutanoate => isoleucine (M00570)
Leucine biosynthesis, 2-oxoisovalerate => 2-oxoisocaproate (M00432)
